# Metabolic pathways - Stenotrophomonas indicatrix (part 1 of 8)
KEGG pathway sinc01100
Organism: Stenotrophomonas indicatrix (Prokaryotes > Bacteria > other Gammaproteobacteria > Stenotrophomonas)
Genes are placed on KEGG's reference pathway by orthology. The organism may not use every step.
Class: Pathway map

Fatty acid biosynthesis, elongation (module M00083, complete in this genome)
1. Acetyl-[acyl-carrier protein] + Malonyl-[acyl-carrier protein] <=> Acetoacetyl-[acp]. Acetyl-[acyl-carrier protein] + Malonyl-[acyl-carrier protein] <=> Acetoacetyl-[acp] + CO2 + Acyl-carrier protein (R04355, EC 2.3.1.179, 2.3.1.41). Catalysed by 3-oxoacyl-[acyl-carrier-protein] synthase I: fabB_1 (DAIF1_05130), DAIF1_40510; 3-oxoacyl-[acyl-carrier-protein] synthase II: fabF_1 (DAIF1_09430), fabF_2 (DAIF1_21690), fabB_2 (DAIF1_40480).
2. Acetoacetyl-[acp] <=> (3R)-3-Hydroxybutanoyl-[acyl-carrier protein]. (3R)-3-Hydroxybutanoyl-[acyl-carrier protein] + NADP+ <=> Acetoacetyl-[acp] + NADPH + H+ (R04533, EC 1.1.1.100). Catalysed by 3-oxoacyl-[acyl-carrier protein] reductase: fabG_1 (DAIF1_09400), budC (DAIF1_11240), fabG_3 (DAIF1_23190), fabG_4 (DAIF1_31930), fabG_5 (DAIF1_32050), fabG_8 (DAIF1_39780), fabG_9 (DAIF1_40490).
3. (3R)-3-Hydroxybutanoyl-[acyl-carrier protein] <=> But-2-enoyl-[acyl-carrier protein]. (3R)-3-Hydroxybutanoyl-[acyl-carrier protein] <=> But-2-enoyl-[acyl-carrier protein] + H2O (R04428, EC 4.2.1.59). Catalysed by 3-hydroxyacyl-[acyl-carrier protein] dehydratase / trans-2-decenoyl-[acyl-carrier protein] isomerase: fabA (DAIF1_05140); 3-hydroxyacyl-[acyl-carrier-protein] dehydratase: fabZ (DAIF1_13380).
4. But-2-enoyl-[acyl-carrier protein] <=> Butyryl-[acp]. Butyryl-[acp] + NAD+ <=> But-2-enoyl-[acyl-carrier protein] + NADH + H+ (R04429, EC 1.3.1.9). Catalysed by enoyl-[acyl-carrier protein] reductase / trans-2-enoyl-CoA reductase (NAD+): fabV (DAIF1_17720).
5. Butyryl-[acp] + Malonyl-[acyl-carrier protein] <=> 3-Oxohexanoyl-[acp]. Butyryl-[acp] + Malonyl-[acyl-carrier protein] <=> 3-Oxohexanoyl-[acp] + CO2 + Acyl-carrier protein (R04952, EC 2.3.1.179, 2.3.1.41). Catalysed by 3-oxoacyl-[acyl-carrier-protein] synthase I: fabB_1, DAIF1_40510; 3-oxoacyl-[acyl-carrier-protein] synthase II: fabF_1, fabF_2, fabB_2.
6. 3-Oxohexanoyl-[acp] <=> (3R)-3-Hydroxyhexanoyl-[acyl-carrier protein]. (3R)-3-Hydroxyhexanoyl-[acyl-carrier protein] + NADP+ <=> 3-Oxohexanoyl-[acp] + NADPH + H+ (R04953, EC 1.1.1.100). Catalysed by 3-oxoacyl-[acyl-carrier protein] reductase: fabG_1, budC, fabG_3, fabG_4, fabG_5, fabG_8, fabG_9.
7. (3R)-3-Hydroxyhexanoyl-[acyl-carrier protein] <=> trans-Hex-2-enoyl-[acp]. (3R)-3-Hydroxyhexanoyl-[acyl-carrier protein] <=> trans-Hex-2-enoyl-[acp] + H2O (R04954, EC 4.2.1.59). Catalysed by 3-hydroxyacyl-[acyl-carrier protein] dehydratase / trans-2-decenoyl-[acyl-carrier protein] isomerase: fabA; 3-hydroxyacyl-[acyl-carrier-protein] dehydratase: fabZ.
8. trans-Hex-2-enoyl-[acp] <=> Hexanoyl-[acp]. Hexanoyl-[acp] + NAD+ <=> trans-Hex-2-enoyl-[acp] + NADH + H+ (R04955, EC 1.3.1.9). Catalysed by enoyl-[acyl-carrier protein] reductase / trans-2-enoyl-CoA reductase (NAD+): fabV.
9. Hexanoyl-[acp] + Malonyl-[acyl-carrier protein] <=> 3-Oxooctanoyl-[acp]. Hexanoyl-[acp] + Malonyl-[acyl-carrier protein] <=> 3-Oxooctanoyl-[acp] + CO2 + Acyl-carrier protein (R04957, EC 2.3.1.179, 2.3.1.41). Catalysed by 3-oxoacyl-[acyl-carrier-protein] synthase I: fabB_1, DAIF1_40510; 3-oxoacyl-[acyl-carrier-protein] synthase II: fabF_1, fabF_2, fabB_2.
10. 3-Oxooctanoyl-[acp] <=> (3R)-3-Hydroxyoctanoyl-[acyl-carrier protein]. (3R)-3-Hydroxyoctanoyl-[acyl-carrier protein] + NADP+ <=> 3-Oxooctanoyl-[acp] + NADPH + H+ (R04536, EC 1.1.1.100). Catalysed by 3-oxoacyl-[acyl-carrier protein] reductase: fabG_1, budC, fabG_3, fabG_4, fabG_5, fabG_8, fabG_9.
11. (3R)-3-Hydroxyoctanoyl-[acyl-carrier protein] <=> trans-Oct-2-enoyl-[acp]. (3R)-3-Hydroxyoctanoyl-[acyl-carrier protein] <=> trans-Oct-2-enoyl-[acp] + H2O (R04537, EC 4.2.1.59). Catalysed by 3-hydroxyacyl-[acyl-carrier protein] dehydratase / trans-2-decenoyl-[acyl-carrier protein] isomerase: fabA; 3-hydroxyacyl-[acyl-carrier-protein] dehydratase: fabZ.
12. trans-Oct-2-enoyl-[acp] <=> Octanoyl-[acp]. Octanoyl-[acp] + NAD+ <=> trans-Oct-2-enoyl-[acp] + NADH + H+ (R04958, EC 1.3.1.9). Catalysed by enoyl-[acyl-carrier protein] reductase / trans-2-enoyl-CoA reductase (NAD+): fabV.
13. Octanoyl-[acp] + Malonyl-[acyl-carrier protein] <=> 3-Oxodecanoyl-[acp]. Octanoyl-[acp] + Malonyl-[acyl-carrier protein] <=> 3-Oxodecanoyl-[acp] + CO2 + Acyl-carrier protein (R04960, EC 2.3.1.179, 2.3.1.41). Catalysed by 3-oxoacyl-[acyl-carrier-protein] synthase I: fabB_1, DAIF1_40510; 3-oxoacyl-[acyl-carrier-protein] synthase II: fabF_1, fabF_2, fabB_2.
14. 3-Oxodecanoyl-[acp] <=> (3R)-3-Hydroxydecanoyl-[acyl-carrier protein]. (3R)-3-Hydroxydecanoyl-[acyl-carrier protein] + NADP+ <=> 3-Oxodecanoyl-[acp] + NADPH (R04534, EC 1.1.1.100). Catalysed by 3-oxoacyl-[acyl-carrier protein] reductase: fabG_1, budC, fabG_3, fabG_4, fabG_5, fabG_8, fabG_9.
15. (3R)-3-Hydroxydecanoyl-[acyl-carrier protein] <=> trans-Dec-2-enoyl-[acp]. (3R)-3-Hydroxydecanoyl-[acyl-carrier protein] <=> trans-Dec-2-enoyl-[acp] + H2O (R04535, EC 4.2.1.59). Catalysed by 3-hydroxyacyl-[acyl-carrier protein] dehydratase / trans-2-decenoyl-[acyl-carrier protein] isomerase: fabA; 3-hydroxyacyl-[acyl-carrier-protein] dehydratase: fabZ.
16. trans-Dec-2-enoyl-[acp] <=> Decanoyl-[acp]. Decanoyl-[acp] + NAD+ <=> trans-Dec-2-enoyl-[acp] + NADH + H+ (R04961, EC 1.3.1.9). Catalysed by enoyl-[acyl-carrier protein] reductase / trans-2-enoyl-CoA reductase (NAD+): fabV.
17. Decanoyl-[acp] + Malonyl-[acyl-carrier protein] <=> 3-Oxododecanoyl-[acp]. Decanoyl-[acp] + Malonyl-[acyl-carrier protein] <=> 3-Oxododecanoyl-[acp] + CO2 + Acyl-carrier protein (R04963, EC 2.3.1.179, 2.3.1.41). Catalysed by 3-oxoacyl-[acyl-carrier-protein] synthase I: fabB_1, DAIF1_40510; 3-oxoacyl-[acyl-carrier-protein] synthase II: fabF_1, fabF_2, fabB_2.
18. 3-Oxododecanoyl-[acp] <=> (3R)-3-Hydroxydodecanoyl-[acyl-carrier protein]. (3R)-3-Hydroxydodecanoyl-[acyl-carrier protein] + NADP+ <=> 3-Oxododecanoyl-[acp] + NADPH + H+ (R04964, EC 1.1.1.100). Catalysed by 3-oxoacyl-[acyl-carrier protein] reductase: fabG_1, budC, fabG_3, fabG_4, fabG_5, fabG_8, fabG_9.
19. (3R)-3-Hydroxydodecanoyl-[acyl-carrier protein] <=> trans-Dodec-2-enoyl-[acp]. (3R)-3-Hydroxydodecanoyl-[acyl-carrier protein] <=> trans-Dodec-2-enoyl-[acp] + H2O (R04965, EC 4.2.1.59). Catalysed by 3-hydroxyacyl-[acyl-carrier protein] dehydratase / trans-2-decenoyl-[acyl-carrier protein] isomerase: fabA; 3-hydroxyacyl-[acyl-carrier-protein] dehydratase: fabZ.
20. trans-Dodec-2-enoyl-[acp] <=> Dodecanoyl-[acyl-carrier protein]. Dodecanoyl-[acyl-carrier protein] + NAD+ <=> trans-Dodec-2-enoyl-[acp] + NADH + H+ (R04724, EC 1.3.1.9). Catalysed by enoyl-[acyl-carrier protein] reductase / trans-2-enoyl-CoA reductase (NAD+): fabV.
21. Dodecanoyl-[acyl-carrier protein] + Malonyl-[acyl-carrier protein] <=> 3-Oxotetradecanoyl-[acp]. Dodecanoyl-[acyl-carrier protein] + Malonyl-[acyl-carrier protein] <=> 3-Oxotetradecanoyl-[acp] + CO2 + Acyl-carrier protein (R04726, EC 2.3.1.179, 2.3.1.41). Catalysed by 3-oxoacyl-[acyl-carrier-protein] synthase I: fabB_1, DAIF1_40510; 3-oxoacyl-[acyl-carrier-protein] synthase II: fabF_1, fabF_2, fabB_2.
22. 3-Oxotetradecanoyl-[acp] <=> (3R)-3-Hydroxytetradecanoyl-[acyl-carrier protein]. (3R)-3-Hydroxytetradecanoyl-[acyl-carrier protein] + NADP+ <=> 3-Oxotetradecanoyl-[acp] + NADPH + H+ (R04566, EC 1.1.1.100). Catalysed by 3-oxoacyl-[acyl-carrier protein] reductase: fabG_1, budC, fabG_3, fabG_4, fabG_5, fabG_8, fabG_9.
23. (3R)-3-Hydroxytetradecanoyl-[acyl-carrier protein] <=> trans-Tetradec-2-enoyl-[acp]. (3R)-3-Hydroxytetradecanoyl-[acyl-carrier protein] <=> trans-Tetradec-2-enoyl-[acp] + H2O (R04568, EC 4.2.1.59). Catalysed by 3-hydroxyacyl-[acyl-carrier protein] dehydratase / trans-2-decenoyl-[acyl-carrier protein] isomerase: fabA; 3-hydroxyacyl-[acyl-carrier-protein] dehydratase: fabZ.
24. trans-Tetradec-2-enoyl-[acp] <=> Tetradecanoyl-[acp]. Tetradecanoyl-[acp] + NAD+ <=> trans-Tetradec-2-enoyl-[acp] + NADH + H+ (R04966, EC 1.3.1.9). Catalysed by enoyl-[acyl-carrier protein] reductase / trans-2-enoyl-CoA reductase (NAD+): fabV.
25. Tetradecanoyl-[acp] + Malonyl-[acyl-carrier protein] <=> 3-Oxohexadecanoyl-[acp]. Tetradecanoyl-[acp] + Malonyl-[acyl-carrier protein] <=> 3-Oxohexadecanoyl-[acp] + CO2 + Acyl-carrier protein (R04968, EC 2.3.1.179, 2.3.1.41). Catalysed by 3-oxoacyl-[acyl-carrier-protein] synthase I: fabB_1, DAIF1_40510; 3-oxoacyl-[acyl-carrier-protein] synthase II: fabF_1, fabF_2, fabB_2.
26. 3-Oxohexadecanoyl-[acp] <=> (3R)-3-Hydroxypalmitoyl-[acyl-carrier protein]. (3R)-3-Hydroxypalmitoyl-[acyl-carrier protein] + NADP+ <=> 3-Oxohexadecanoyl-[acp] + NADPH + H+ (R04543, EC 1.1.1.100). Catalysed by 3-oxoacyl-[acyl-carrier protein] reductase: fabG_1, budC, fabG_3, fabG_4, fabG_5, fabG_8, fabG_9.
27. (3R)-3-Hydroxypalmitoyl-[acyl-carrier protein] <=> trans-Hexadec-2-enoyl-[acp]. (3R)-3-Hydroxypalmitoyl-[acyl-carrier protein] <=> trans-Hexadec-2-enoyl-[acp] + H2O (R04544, EC 4.2.1.59). Catalysed by 3-hydroxyacyl-[acyl-carrier protein] dehydratase / trans-2-decenoyl-[acyl-carrier protein] isomerase: fabA; 3-hydroxyacyl-[acyl-carrier-protein] dehydratase: fabZ.
28. trans-Hexadec-2-enoyl-[acp] <=> Hexadecanoyl-[acp]. Hexadecanoyl-[acp] + NAD+ <=> trans-Hexadec-2-enoyl-[acp] + NADH + H+ (R04969, EC 1.3.1.9). Catalysed by enoyl-[acyl-carrier protein] reductase / trans-2-enoyl-CoA reductase (NAD+): fabV.

beta-Oxidation (module M00087, complete in this genome)
1. Palmitoyl-CoA <=> trans-Hexadec-2-enoyl-CoA. Palmitoyl-CoA + FAD <=> trans-Hexadec-2-enoyl-CoA + FADH2 (R01279, EC 1.3.99.-). Catalysed by acyl-CoA dehydrogenase: fadE (DAIF1_31880).
2. trans-Hexadec-2-enoyl-CoA <=> (S)-3-Hydroxyhexadecanoyl-CoA. (S)-3-Hydroxyhexadecanoyl-CoA <=> trans-Hexadec-2-enoyl-CoA + H2O (R04738, EC 4.2.1.17). Catalysed by 3-hydroxyacyl-CoA dehydrogenase / enoyl-CoA hydratase / 3-hydroxybutyryl-CoA epimerase: fadJ (DAIF1_31050).
3. (S)-3-Hydroxyhexadecanoyl-CoA <=> 3-Oxopalmitoyl-CoA. (S)-3-Hydroxyhexadecanoyl-CoA + NAD+ <=> 3-Oxopalmitoyl-CoA + NADH + H+ (R04737, EC 1.1.1.35). Catalysed by 3-hydroxyacyl-CoA dehydrogenase / enoyl-CoA hydratase / 3-hydroxybutyryl-CoA epimerase: fadJ; 3-hydroxyacyl-CoA dehydrogenase: fadN (DAIF1_18240).
4. 3-Oxopalmitoyl-CoA <=> Tetradecanoyl-CoA + Acetyl-CoA. Tetradecanoyl-CoA + Acetyl-CoA <=> CoA + 3-Oxopalmitoyl-CoA (R03991, EC 2.3.1.16). Catalysed by acetyl-CoA acyltransferase: fadA (DAIF1_18230).
5. Tetradecanoyl-CoA <=> trans-Tetradec-2-enoyl-CoA. Tetradecanoyl-CoA + FAD <=> trans-Tetradec-2-enoyl-CoA + FADH2 (R03990, EC 1.3.99.-). Catalysed by acyl-CoA dehydrogenase: fadE.
6. trans-Tetradec-2-enoyl-CoA <=> (S)-3-Hydroxytetradecanoyl-CoA. (S)-3-Hydroxytetradecanoyl-CoA <=> trans-Tetradec-2-enoyl-CoA + H2O (R04740, EC 4.2.1.17). Catalysed by 3-hydroxyacyl-CoA dehydrogenase / enoyl-CoA hydratase / 3-hydroxybutyryl-CoA epimerase: fadJ.
7. (S)-3-Hydroxytetradecanoyl-CoA <=> 3-Oxotetradecanoyl-CoA. (S)-3-Hydroxytetradecanoyl-CoA + NAD+ <=> 3-Oxotetradecanoyl-CoA + NADH (R04739, EC 1.1.1.35). Catalysed by 3-hydroxyacyl-CoA dehydrogenase / enoyl-CoA hydratase / 3-hydroxybutyryl-CoA epimerase: fadJ; 3-hydroxyacyl-CoA dehydrogenase: fadN.
8. 3-Oxotetradecanoyl-CoA <=> Lauroyl-CoA + Acetyl-CoA. Lauroyl-CoA + Acetyl-CoA <=> CoA + 3-Oxotetradecanoyl-CoA (R03858, EC 2.3.1.16). Catalysed by acetyl-CoA acyltransferase: fadA.
9. Lauroyl-CoA <=> 2-trans-Dodecenoyl-CoA. Lauroyl-CoA + FAD <=> 2-trans-Dodecenoyl-CoA + FADH2 (R03857, EC 1.3.99.-). Catalysed by acyl-CoA dehydrogenase: fadE.
10. 2-trans-Dodecenoyl-CoA <=> (S)-3-Hydroxydodecanoyl-CoA. (S)-3-Hydroxydodecanoyl-CoA <=> 2-trans-Dodecenoyl-CoA + H2O (R04170, EC 4.2.1.17). Catalysed by 3-hydroxyacyl-CoA dehydrogenase / enoyl-CoA hydratase / 3-hydroxybutyryl-CoA epimerase: fadJ.
11. (S)-3-Hydroxydodecanoyl-CoA <=> 3-Oxododecanoyl-CoA. (S)-3-Hydroxydodecanoyl-CoA + NAD+ <=> 3-Oxododecanoyl-CoA + NADH + H+ (R04741, EC 1.1.1.35). Catalysed by 3-hydroxyacyl-CoA dehydrogenase / enoyl-CoA hydratase / 3-hydroxybutyryl-CoA epimerase: fadJ; 3-hydroxyacyl-CoA dehydrogenase: fadN.
12. 3-Oxododecanoyl-CoA <=> Decanoyl-CoA + Acetyl-CoA. Decanoyl-CoA + Acetyl-CoA <=> CoA + 3-Oxododecanoyl-CoA (R04742, EC 2.3.1.16). Catalysed by acetyl-CoA acyltransferase: fadA.
13. Decanoyl-CoA <=> trans-Dec-2-enoyl-CoA. Decanoyl-CoA + FAD <=> trans-Dec-2-enoyl-CoA + FADH2 (R04754, EC 1.3.99.-). Catalysed by acyl-CoA dehydrogenase: fadE.
14. trans-Dec-2-enoyl-CoA <=> (S)-Hydroxydecanoyl-CoA. (S)-Hydroxydecanoyl-CoA <=> trans-Dec-2-enoyl-CoA + H2O (R04744, EC 4.2.1.17). Catalysed by 3-hydroxyacyl-CoA dehydrogenase / enoyl-CoA hydratase / 3-hydroxybutyryl-CoA epimerase: fadJ.
15. (S)-Hydroxydecanoyl-CoA <=> 3-Oxodecanoyl-CoA. (S)-Hydroxydecanoyl-CoA + NAD+ <=> 3-Oxodecanoyl-CoA + NADH + H+ (R04743, EC 1.1.1.35). Catalysed by 3-hydroxyacyl-CoA dehydrogenase: fadN.
16. 3-Oxodecanoyl-CoA <=> Octanoyl-CoA + Acetyl-CoA. Octanoyl-CoA + Acetyl-CoA <=> CoA + 3-Oxodecanoyl-CoA (R03778, EC 2.3.1.16). Catalysed by acetyl-CoA acyltransferase: fadA.
17. Octanoyl-CoA <=> trans-Oct-2-enoyl-CoA. Octanoyl-CoA + FAD <=> trans-Oct-2-enoyl-CoA + FADH2 (R03777, EC 1.3.99.-). Catalysed by acyl-CoA dehydrogenase: fadE.
18. trans-Oct-2-enoyl-CoA <=> (S)-3-Hydroxyoctanoyl-CoA. (S)-3-Hydroxyoctanoyl-CoA <=> trans-Oct-2-enoyl-CoA + H2O (R04746, EC 4.2.1.17). Catalysed by 3-hydroxyacyl-CoA dehydrogenase / enoyl-CoA hydratase / 3-hydroxybutyryl-CoA epimerase: fadJ.
19. (S)-3-Hydroxyoctanoyl-CoA <=> 3-Oxooctanoyl-CoA. (S)-3-Hydroxyoctanoyl-CoA + NAD+ <=> 3-Oxooctanoyl-CoA + NADH + H+ (R04745, EC 1.1.1.35). Catalysed by 3-hydroxyacyl-CoA dehydrogenase / enoyl-CoA hydratase / 3-hydroxybutyryl-CoA epimerase: fadJ; 3-hydroxyacyl-CoA dehydrogenase: fadN.
20. 3-Oxooctanoyl-CoA <=> Hexanoyl-CoA + Acetyl-CoA. Hexanoyl-CoA + Acetyl-CoA <=> CoA + 3-Oxooctanoyl-CoA (R04747, EC 2.3.1.16). Catalysed by acetyl-CoA acyltransferase: fadA.
21. Hexanoyl-CoA <=> trans-Hex-2-enoyl-CoA. Hexanoyl-CoA + FAD <=> trans-Hex-2-enoyl-CoA + FADH2 (R04751, EC 1.3.99.-). Catalysed by acyl-CoA dehydrogenase: fadE.
22. trans-Hex-2-enoyl-CoA <=> (S)-Hydroxyhexanoyl-CoA. (S)-Hydroxyhexanoyl-CoA <=> trans-Hex-2-enoyl-CoA + H2O (R04749, EC 4.2.1.17). Catalysed by 3-hydroxyacyl-CoA dehydrogenase / enoyl-CoA hydratase / 3-hydroxybutyryl-CoA epimerase: fadJ.
23. (S)-Hydroxyhexanoyl-CoA <=> 3-Oxohexanoyl-CoA. (S)-Hydroxyhexanoyl-CoA + NAD+ <=> 3-Oxohexanoyl-CoA + NADH + H+ (R04748, EC 1.1.1.35). Catalysed by 3-hydroxyacyl-CoA dehydrogenase / enoyl-CoA hydratase / 3-hydroxybutyryl-CoA epimerase: fadJ; 3-hydroxyacyl-CoA dehydrogenase: fadN.
24. 3-Oxohexanoyl-CoA <=> Butanoyl-CoA + Acetyl-CoA. Acetyl-CoA + Butanoyl-CoA <=> CoA + 3-Oxohexanoyl-CoA (R01177, EC 2.3.1.16, 2.3.1.9). Catalysed by acetyl-CoA C-acetyltransferase: fadI (DAIF1_01330), thlA (DAIF1_30760); acetyl-CoA acyltransferase: fadA.
25. Butanoyl-CoA <=> Crotonoyl-CoA. Butanoyl-CoA + FAD <=> FADH2 + Crotonoyl-CoA (R01175, EC 1.3.99.-). Catalysed by acyl-CoA dehydrogenase: fadE.
26. Crotonoyl-CoA <=> (S)-3-Hydroxybutanoyl-CoA. (S)-3-Hydroxybutanoyl-CoA <=> Crotonoyl-CoA + H2O (R03026, EC 4.2.1.150, 4.2.1.17). Catalysed by short-chain-enoyl-CoA hydratase: crt_2 (DAIF1_14010); 3-hydroxyacyl-CoA dehydrogenase / enoyl-CoA hydratase / 3-hydroxybutyryl-CoA epimerase: fadJ.
27. (S)-3-Hydroxybutanoyl-CoA <=> Acetoacetyl-CoA. (S)-3-Hydroxybutanoyl-CoA + NAD+ <=> Acetoacetyl-CoA + NADH + H+ (R01975, EC 1.1.1.35). Catalysed by 3-hydroxyacyl-CoA dehydrogenase / enoyl-CoA hydratase / 3-hydroxybutyryl-CoA epimerase: fadJ; 3-hydroxyacyl-CoA dehydrogenase: fadN.
28. Acetoacetyl-CoA <=> Acetyl-CoA. 2 Acetyl-CoA <=> CoA + Acetoacetyl-CoA (R00238, EC 2.3.1.16, 2.3.1.9). Catalysed by acetyl-CoA C-acetyltransferase: fadI, thlA; acetyl-CoA acyltransferase: fadA.

Citrate cycle (TCA cycle, Krebs cycle) (module M00009, complete in this genome)
1. Acetyl-CoA + Oxaloacetate <=> Citrate. Citrate + CoA <=> Acetyl-CoA + H2O + Oxaloacetate (R00351, EC 2.3.3.1, 2.3.3.5). Catalysed by citrate synthase: gltA (DAIF1_33810); 2-methylcitrate synthase: prpC_2 (DAIF1_31520).
2. Citrate <=> Isocitrate. Citrate <=> cis-Aconitate + H2O (R01325, EC 4.2.1.3). Catalysed by aconitate hydratase: acn (DAIF1_20070); aconitate hydratase 2 / 2-methylisocitrate dehydratase: acnB (DAIF1_20110). Then: Isocitrate <=> cis-Aconitate + H2O (R01900, EC 4.2.1.3). Catalysed by aconitate hydratase: acn; aconitate hydratase 2 / 2-methylisocitrate dehydratase: acnB. Alternatively: Citrate <=> Isocitrate (R01324, EC 4.2.1.3). Catalysed by aconitate hydratase: acn; aconitate hydratase 2 / 2-methylisocitrate dehydratase: acnB.
3. Isocitrate <=> 2-Oxoglutarate. Isocitrate + NADP+ <=> Oxalosuccinate + NADPH + H+ (R01899, EC 1.1.1.42). Catalysed by isocitrate dehydrogenase: icd (DAIF1_38090). Then: Oxalosuccinate <=> 2-Oxoglutarate + CO2 (R00268, EC 1.1.1.42). Catalysed by isocitrate dehydrogenase: icd. Alternatively: Isocitrate + NADP+ <=> 2-Oxoglutarate + CO2 + NADPH + H+ (R00267, EC 1.1.1.42). Catalysed by isocitrate dehydrogenase: icd. Alternatively: Isocitrate + NAD+ <=> 2-Oxoglutarate + CO2 + NADH + H+ (R00709, EC 1.1.1.41). Catalysed by isocitrate dehydrogenase (NAD+): hicd (DAIF1_08850).
4. 2-Oxoglutarate + Enzyme N6-(lipoyl)lysine => [Dihydrolipoyllysine-residue succinyltransferase] S-succinyldihydrolipoyllysine. 2-Oxoglutarate + Thiamin diphosphate <=> 3-Carboxy-1-hydroxypropyl-ThPP + CO2 (R00621, EC 1.2.4.2). Catalysed by 2-oxoglutarate dehydrogenase E1 component: sucA (DAIF1_27310). Then: 3-Carboxy-1-hydroxypropyl-ThPP + Enzyme N6-(lipoyl)lysine <=> [Dihydrolipoyllysine-residue succinyltransferase] S-succinyldihydrolipoyllysine + Thiamin diphosphate (R03316, EC 1.2.4.2). Catalysed by 2-oxoglutarate dehydrogenase E1 component: sucA. Alternatively: 2-Oxoglutarate + Enzyme N6-(lipoyl)lysine <=> [Dihydrolipoyllysine-residue succinyltransferase] S-succinyldihydrolipoyllysine + CO2 (R01700, EC 1.2.4.2). Catalysed by 2-oxoglutarate dehydrogenase E1 component: sucA.
5. [Dihydrolipoyllysine-residue succinyltransferase] S-succinyldihydrolipoyllysine => Succinyl-CoA + Enzyme N6-(dihydrolipoyl)lysine. Succinyl-CoA + Enzyme N6-(dihydrolipoyl)lysine <=> CoA + [Dihydrolipoyllysine-residue succinyltransferase] S-succinyldihydrolipoyllysine (R02570, EC 2.3.1.61). Catalysed by 2-oxoglutarate dehydrogenase E2 component (dihydrolipoamide succinyltransferase): sucB (DAIF1_27320).
6. Enzyme N6-(dihydrolipoyl)lysine <=> Enzyme N6-(lipoyl)lysine. Enzyme N6-(dihydrolipoyl)lysine + NAD+ <=> Enzyme N6-(lipoyl)lysine + NADH + H+ (R07618, EC 1.8.1.4). Catalysed by dihydrolipoyl dehydrogenase: lpd (DAIF1_27330), sthA (DAIF1_36440).
7. Succinyl-CoA <=> Succinate. ATP + Succinate + CoA <=> ADP + Orthophosphate + Succinyl-CoA (R00405, EC 6.2.1.5). Catalysed by succinyl-CoA synthetase alpha subunit: sucD (DAIF1_33000); succinyl-CoA synthetase beta subunit: sucC (DAIF1_33010). Alternatively: Succinyl-CoA + Acetate <=> Acetyl-CoA + Succinate (R10343, EC 2.8.3.18). Catalysed by succinyl-CoA:acetate CoA-transferase: DAIF1_04060.
8. Succinate <=> Fumarate. Quinone + Succinate <=> Hydroquinone + Fumarate (R02164, EC 1.3.5.1). Catalysed by succinate dehydrogenase flavoprotein subunit: sdhA (DAIF1_16250); succinate dehydrogenase iron-sulfur subunit: sdhB (DAIF1_16260); succinate dehydrogenase cytochrome b subunit: sdhC (DAIF1_16230); succinate dehydrogenase membrane anchor subunit: DAIF1_16240.
9. Fumarate <=> (S)-Malate. (S)-Malate <=> Fumarate + H2O (R01082, EC 4.2.1.2). Catalysed by fumarate hydratase, class I: fumA (DAIF1_27560); fumarate hydratase, class II: fumC (DAIF1_27270).
10. (S)-Malate <=> Oxaloacetate. (S)-Malate + NAD+ <=> Oxaloacetate + NADH + H+ (R00342, EC 1.1.1.37). Catalysed by malate dehydrogenase: mdh (DAIF1_08480). Alternatively: (S)-Malate + Quinone <=> Oxaloacetate + Hydroquinone (R00361, EC 1.1.5.4). Catalysed by malate dehydrogenase (quinone): mqo (DAIF1_11470).

Tetrahydrofolate biosynthesis, GTP => THF (module M00126, complete in this genome)
1. GTP <=> Formamidopyrimidine nucleoside triphosphate. GTP + H2O <=> Formamidopyrimidine nucleoside triphosphate (R00428, EC 3.5.4.16). Catalysed by GTP cyclohydrolase IA: folE (DAIF1_41590).
2. Formamidopyrimidine nucleoside triphosphate <=> 2,5-Diaminopyrimidine nucleoside triphosphate. Formamidopyrimidine nucleoside triphosphate + H2O <=> 2,5-Diaminopyrimidine nucleoside triphosphate + Formate (R05046, EC 3.5.4.16). Catalysed by GTP cyclohydrolase IA: folE.
3. 2,5-Diaminopyrimidine nucleoside triphosphate <=> 2,5-Diamino-6-(5'-triphosphoryl-3',4'-trihydroxy-2'-oxopentyl)-amino-4-oxopyrimidine (R05048, EC 3.5.4.16). Catalysed by GTP cyclohydrolase IA: folE.
4. 2,5-Diamino-6-(5'-triphosphoryl-3',4'-trihydroxy-2'-oxopentyl)-amino-4-oxopyrimidine <=> 7,8-Dihydroneopterin 3'-triphosphate. 7,8-Dihydroneopterin 3'-triphosphate + H2O <=> 2,5-Diamino-6-(5'-triphosphoryl-3',4'-trihydroxy-2'-oxopentyl)-amino-4-oxopyrimidine (R04639, EC 3.5.4.16). Catalysed by GTP cyclohydrolase IA: folE.
5. 7,8-Dihydroneopterin 3'-triphosphate <=> Dihydroneopterin phosphate. Reaction R04638. No gene is listed for this step.
6. Dihydroneopterin phosphate <=> 7,8-Dihydroneopterin. Reaction R04621. No gene is listed for this step.
* Alternative to steps 5-6: 7,8-Dihydroneopterin 3'-triphosphate <=> 7,8-Dihydroneopterin. 7,8-Dihydroneopterin 3'-triphosphate + 3 H2O <=> 7,8-Dihydroneopterin + 3 Orthophosphate (R04620, EC 3.1.3.1). Catalysed by alkaline phosphatase: DAIF1_30110; alkaline phosphatase D: phoD (DAIF1_15780).
7. 7,8-Dihydroneopterin <=> 6-(Hydroxymethyl)-7,8-dihydropterin. 7,8-Dihydroneopterin <=> Glycolaldehyde + 6-(Hydroxymethyl)-7,8-dihydropterin (R03504, EC 4.1.2.25). Catalysed by 7,8-dihydroneopterin aldolase/epimerase/oxygenase: folB (DAIF1_03850).
8. 6-(Hydroxymethyl)-7,8-dihydropterin <=> 6-Hydroxymethyl-7,8-dihydropterin diphosphate. ATP + 6-(Hydroxymethyl)-7,8-dihydropterin <=> AMP + 6-Hydroxymethyl-7,8-dihydropterin diphosphate (R03503, EC 2.7.6.3). Catalysed by 2-amino-4-hydroxy-6-hydroxymethyldihydropteridine diphosphokinase: folK_1 (DAIF1_16040), folK_2 (DAIF1_35520).
9. From the product of step 7: 6-(Hydroxymethyl)-7,8-dihydropterin <=> Dihydropteroate. 6-(Hydroxymethyl)-7,8-dihydropterin + 4-Aminobenzoate <=> Dihydropteroate + H2O (R03066, EC 2.5.1.15). Catalysed by dihydropteroate synthase: folP (DAIF1_15600).
10. From the product of step 8: 6-Hydroxymethyl-7,8-dihydropterin diphosphate <=> Dihydropteroate. 6-Hydroxymethyl-7,8-dihydropterin diphosphate + 4-Aminobenzoate <=> Diphosphate + Dihydropteroate (R03067, EC 2.5.1.15). Catalysed by dihydropteroate synthase: folP.
11. Dihydropteroate <=> Dihydrofolate. ATP + Dihydropteroate + L-Glutamate <=> ADP + Orthophosphate + Dihydrofolate (R02237, EC 6.3.2.12, 6.3.2.17). Catalysed by dihydrofolate synthase / folylpolyglutamate synthase: folC (DAIF1_08670).
12. Dihydrofolate <=> Tetrahydrofolate. Tetrahydrofolate + NAD+ <=> Dihydrofolate + NADH + H+ (R00936, EC 1.5.1.3). Catalysed by dihydrofolate reductase: dhfrIII (DAIF1_07240). Alternatively: Tetrahydrofolate + NADP+ <=> Dihydrofolate + NADPH + H+ (R00939, EC 1.5.1.3). Catalysed by dihydrofolate reductase: dhfrIII.

De novo purine biosynthesis, PRPP + glutamine => IMP (module M00048, complete in this genome)
1. 5-Phospho-alpha-D-ribose 1-diphosphate + L-Glutamine <=> 5-Phosphoribosylamine. 5-Phosphoribosylamine + Diphosphate + L-Glutamate <=> L-Glutamine + 5-Phospho-alpha-D-ribose 1-diphosphate + H2O (R01072, EC 2.4.2.14). Catalysed by amidophosphoribosyltransferase: purF (DAIF1_08700).
2. 5-Phosphoribosylamine <=> 5'-Phosphoribosylglycinamide. ATP + 5-Phosphoribosylamine + Glycine <=> ADP + Orthophosphate + 5'-Phosphoribosylglycinamide (R04144, EC 6.3.4.13). Catalysed by phosphoribosylamine---glycine ligase: purD (DAIF1_37920).
3. 5'-Phosphoribosylglycinamide <=> 5'-Phosphoribosyl-N-formylglycinamide. 10-Formyltetrahydrofolate + 5'-Phosphoribosylglycinamide <=> Tetrahydrofolate + 5'-Phosphoribosyl-N-formylglycinamide (R04325, EC 2.1.2.2). Catalysed by phosphoribosylglycinamide formyltransferase 1: purN (DAIF1_10130). Alternatively: Formate + ATP + 5'-Phosphoribosylglycinamide <=> ADP + Orthophosphate + 5'-Phosphoribosyl-N-formylglycinamide (R06974, EC 6.3.1.21). Catalysed by phosphoribosylglycinamide formyltransferase 2: purT (DAIF1_11760).
4. 5'-Phosphoribosyl-N-formylglycinamide <=> 2-(Formamido)-N1-(5'-phosphoribosyl)acetamidine. ATP + 5'-Phosphoribosyl-N-formylglycinamide + L-Glutamine + H2O <=> ADP + Orthophosphate + 2-(Formamido)-N1-(5'-phosphoribosyl)acetamidine + L-Glutamate (R04463, EC 6.3.5.3). Catalysed by phosphoribosylformylglycinamidine synthase: purL (DAIF1_06060).
5. 2-(Formamido)-N1-(5'-phosphoribosyl)acetamidine <=> Aminoimidazole ribotide. ATP + 2-(Formamido)-N1-(5'-phosphoribosyl)acetamidine <=> ADP + Orthophosphate + Aminoimidazole ribotide (R04208, EC 6.3.3.1). Catalysed by phosphoribosylformylglycinamidine cyclo-ligase: purM (DAIF1_10170).
6. Aminoimidazole ribotide <=> 5-Carboxyamino-1-(5-phospho-D-ribosyl)imidazole. ATP + Aminoimidazole ribotide + HCO3- <=> ADP + Orthophosphate + 5-Carboxyamino-1-(5-phospho-D-ribosyl)imidazole (R07404, EC 6.3.4.18). Catalysed by 5-(carboxyamino)imidazole ribonucleotide synthase: purK (DAIF1_14570).
7. 5-Carboxyamino-1-(5-phospho-D-ribosyl)imidazole <=> 1-(5-Phospho-D-ribosyl)-5-amino-4-imidazolecarboxylate (R07405, EC 5.4.99.18). Catalysed by 5-(carboxyamino)imidazole ribonucleotide mutase: purE (DAIF1_14560).
8. 1-(5-Phospho-D-ribosyl)-5-amino-4-imidazolecarboxylate <=> 1-(5'-Phosphoribosyl)-5-amino-4-(N-succinocarboxamide)-imidazole. ATP + 1-(5-Phospho-D-ribosyl)-5-amino-4-imidazolecarboxylate + L-Aspartate <=> ADP + Orthophosphate + 1-(5'-Phosphoribosyl)-5-amino-4-(N-succinocarboxamide)-imidazole (R04591, EC 6.3.2.6). Catalysed by phosphoribosylaminoimidazole-succinocarboxamide synthase: purC (DAIF1_38570).
9. 1-(5'-Phosphoribosyl)-5-amino-4-(N-succinocarboxamide)-imidazole <=> 1-(5'-Phosphoribosyl)-5-amino-4-imidazolecarboxamide. 1-(5'-Phosphoribosyl)-5-amino-4-(N-succinocarboxamide)-imidazole <=> Fumarate + 1-(5'-Phosphoribosyl)-5-amino-4-imidazolecarboxamide (R04559, EC 4.3.2.2). Catalysed by adenylosuccinate lyase: purB (DAIF1_27280).
10. 1-(5'-Phosphoribosyl)-5-amino-4-imidazolecarboxamide <=> 1-(5'-Phosphoribosyl)-5-formamido-4-imidazolecarboxamide. 10-Formyltetrahydrofolate + 1-(5'-Phosphoribosyl)-5-amino-4-imidazolecarboxamide <=> Tetrahydrofolate + 1-(5'-Phosphoribosyl)-5-formamido-4-imidazolecarboxamide (R04560, EC 2.1.2.3). Catalysed by phosphoribosylaminoimidazolecarboxamide formyltransferase / IMP cyclohydrolase: purH (DAIF1_37900).
11. 1-(5'-Phosphoribosyl)-5-formamido-4-imidazolecarboxamide <=> IMP. IMP + H2O <=> 1-(5'-Phosphoribosyl)-5-formamido-4-imidazolecarboxamide (R01127, EC 3.5.4.10). Catalysed by phosphoribosylaminoimidazolecarboxamide formyltransferase / IMP cyclohydrolase: purH.

Pentose phosphate pathway (Pentose phosphate cycle) (module M00004, complete in this genome)
1. beta-D-Glucose 6-phosphate <=> D-Glucono-1,5-lactone 6-phosphate. beta-D-Glucose 6-phosphate + NADP+ <=> D-Glucono-1,5-lactone 6-phosphate + NADPH + H+ (R02736, EC 1.1.1.363, 1.1.1.49). Catalysed by glucose-6-phosphate 1-dehydrogenase: zwf (DAIF1_16200). Alternatively: beta-D-Glucose 6-phosphate + NAD+ <=> D-Glucono-1,5-lactone 6-phosphate + NADH + H+ (R10907, EC 1.1.1.363). Catalysed by glucose-6-phosphate 1-dehydrogenase: zwf.
2. D-Glucono-1,5-lactone 6-phosphate <=> 6-Phospho-D-gluconate. D-Glucono-1,5-lactone 6-phosphate + H2O <=> 6-Phospho-D-gluconate (R02035, EC 3.1.1.31). Catalysed by 6-phosphogluconolactonase: pgl (DAIF1_16180).
3. 6-Phospho-D-gluconate <=> D-Ribulose 5-phosphate. 6-Phospho-D-gluconate + NADP+ <=> D-Ribulose 5-phosphate + CO2 + NADPH + H+ (R01528, EC 1.1.1.44). Catalysed by 6-phosphogluconate dehydrogenase: DAIF1_35590. Alternatively: 6-Phospho-D-gluconate + NAD+ <=> D-Ribulose 5-phosphate + CO2 + NADH + H+ (R10221, EC 1.1.1.343). Catalysed by 6-phosphogluconate dehydrogenase: DAIF1_35590.
